N-glycan synthesis in Homo sapiens
Subsystem of reconB (resendislab/Modeling_Heterogeneity_Cancer_Metabolism_MICOM), a genome-scale metabolic model of Homo sapiens. It holds 4 reactions.

1. Dolichyl-beta-D-glucosyl-phosphate dolichylphosphohydrolase (uterus) (DOLGPP_Uer), EC 3.1.4.48
   H2O + dolichyl beta-D-glucosyl phosphate -> 2 H+ + dolichyl phosphate(2-) + D-glucopyranose  (endoplasmic reticulum)
   Evidence: PMID 12137737

2. dolichol phosphate flippase (uterus) (DOLP_Uter)
   dolichyl phosphate(2-) [endoplasmic reticulum] -> dolichyl phosphate(2-) [cytoplasm]
   Evidence: PMID 12137737

3. UDPglucose:dolichyl-phosphate beta-D-glucosyltransferase (uterus) (UDPDOLPT_U), EC 2.4.1.117
   dolichyl phosphate(2-) + UDP-D-glucose(2-) + H+ -> UDP(3-) + dolichyl beta-D-glucosyl phosphate  (cytoplasm)
   Evidence: PMID 10359825, 8280060

4. Dolichyl beta-D-glucosyl phosphate flippase (liver) (DOLGLCP_Lter)
   dolichyl beta-D-glucosyl phosphate [cytoplasm] -> dolichyl beta-D-glucosyl phosphate [endoplasmic reticulum]
   Evidence: PMID 12137737